ec042 (PaulineGHG/aucomana): adenosine nucleotides degradation II
Organism: an organism or community that the file does not name
5 reactions and 14 genes.

1. 5'-nucleotidase
   AMP + H2O → adenosine + phosphate  (cytosol)
   Genes: (EC042_2532) or (EC042_4870) or (EC042_2938) or (EC042_0520) or (EC042_4316)

2. adenosine deaminase
   adenosine + H+ + H2O → inosine + ammonium  (cytosol)
   Genes: EC042_1791

3. purine nucleoside phosphorylase
   inosine + phosphate ⇌ hypoxanthine + α-D-ribose-1-phosphate  (cytosol)
   Genes: EC042_4881

4. xanthine dehydrogenase
   hypoxanthine + NAD+ + H2O → xanthine + NADH + H+  (cytosol)
   Genes: (EC042_3077) or (EC042_3078) or (EC042_3086) or (EC042_3079) or (EC042_0316) or (EC042_0315) or (EC042_0314)

5. xanthine dehydrogenase
   NAD+ + xanthine + H2O ⇌ urate + NADH + H+  (cytosol)
   Genes: (EC042_3077) or (EC042_3078) or (EC042_3086) or (EC042_3079) or (EC042_0316) or (EC042_0315) or (EC042_0314)

Genes: EC042_1791, EC042_2532, EC042_4870, EC042_2938, EC042_0520, EC042_4316, EC042_4881, EC042_3077, EC042_3078, EC042_3086, EC042_3079, EC042_0316, EC042_0315, EC042_0314